One subsystem of lane122s000607_bin.1.p (franciscozorrilla/soil_auxo), a genome-scale metabolic model of an organism or community that the file does not name: 27 reactions and 24 genes.
The model file names no subsystems; reactions are grouped by the subsystem or pathway that their identifiers have in BiGG, VMH, KEGG or MetaCyc, so a group may be only a fragment of its pathway.

reaction | equation | compartment | EC | gene rule | PMID
4-aminobutyrate transaminase | 4-Aminobutanoate + 2-Oxoglutarate -> L-Glutamate + Succinic semialdehyde | cytosol | 2.6.1.19 | NODE_174_length_6002_cov_1_979409_3 | -
N-acetylglutamate synthase | Acetyl-CoA + L-Glutamate -> N-Acetyl-L-glutamate + CoA + H+ | cytosol | 2.3.1.1 | NODE_337_length_4680_cov_2_353031_3 | -
Acetylglutamate kinase | N-Acetyl-L-glutamate + ATP -> N-Acetyl-L-glutamyl 5-phosphate + ADP | cytosol | 2.7.2.8 | NODE_3_length_24307_cov_1_953116_3 or NODE_606_length_3583_cov_1_757273_2 | -
N-acetyl-g-glutamyl-phosphate reductase | N-Acetyl-L-glutamate 5-semialdehyde + NADP+ + Phosphate <-> N-Acetyl-L-glutamyl 5-phosphate + H+ + NADPH | cytosol | 1.2.1.38 | NODE_606_length_3583_cov_1_757273_3 or NODE_813_length_3041_cov_6_836032_2 | -
Acetylornithine transaminase | N2-Acetyl-L-ornithine + 2-Oxoglutarate <-> N-Acetyl-L-glutamate 5-semialdehyde + L-Glutamate | cytosol | 2.6.1.11 | NODE_606_length_3583_cov_1_757273_1 | -
Glutamate 5-kinase | ATP + L-Glutamate -> ADP + L-Glutamate 5-phosphate | cytosol | 2.7.2.11 | - | -
Glutamate 5 semialdehyde dehydrogenase | L-Glutamate 5-phosphate + H+ + NADH -> L-Glutamate 5-semialdehyde + NAD+ + Phosphate | cytosol | 1.2.1.41 | NODE_170_length_6046_cov_1_852572_3 | -
Succinate-semialdehyde dehydrogenase (NAD) | H2O + NAD+ + Succinic semialdehyde -> 2 H+ + NADH + Succinate | cytosol | 1.2.1.16, 1.2.1.24 | NODE_467_length_4088_cov_1_261531_4 or NODE_81_length_7618_cov_2_167484_3 | -
Succinate-semialdehyde dehydrogenase (NADP) | H2O + NADP+ + Succinic semialdehyde -> 2 H+ + NADPH + Succinate | cytosol | 1.2.1.16, 1.2.1.79 | NODE_467_length_4088_cov_1_261531_4 | -
Adenosylmethionine decarboxylase | S-Adenosyl-L-methionine + H+ -> S-Adenosylmethioninamine + CO2 | cytosol | 4.1.1.50 | - | -
Spermidine synthase | S-Adenosylmethioninamine + Putrescine -> 5-Methylthioadenosine + H+ + Spermidine | cytosol | 2.5.1.16 | NODE_1806_length_1818_cov_0_956921_3 | -
5  methylthioadenosine phosphorylase | 5-Methylthioadenosine + Phosphate -> 5-Methylthio-5-deoxy-D-ribose 1-phosphate + Adenine | cytosol | 2.4.2.28 | NODE_514_length_3901_cov_1_372123_6 | -
5-methylthioribose-1-phosphate isomerase | 5-Methylthio-5-deoxy-D-ribose 1-phosphate <-> 5-Methylthio-5-deoxy-D-ribulose 1-phosphate | cytosol | 5.3.1.23 | NODE_428_length_4278_cov_0_831707_2 | -
Aminopeptidase (pro-gly) | H2O + L-Prolinylglycine -> Glycine + L-Proline | cytosol | - | NODE_865_length_2913_cov_1_773272_3 | -
Ornithine cyclodeaminase | Ornithine <-> Ammonium + L-Proline | cytosol | 4.3.1.12 | NODE_752_length_3179_cov_0_744036_3 | -
Proline dehydrogenase | FAD + L-Proline -> 1-Pyrroline-5-carboxylate + FADH2 + H+ | cytosol | 1.5.-.-, 1.5.99.8 | NODE_826_length_2993_cov_0_963306_4 | -
1-pyrroline-5-carboxylate dehydrogenase | 1-Pyrroline-5-carboxylate + 2 H2O + NAD+ -> L-Glutamate + H+ + NADH | cytosol | 1.2.1.88, 1.5.1.12 | NODE_826_length_2993_cov_0_963306_4 | -
Pyrroline-5-carboxylate reductase | 1-Pyrroline-5-carboxylate + 2 H+ + NADPH -> NADP+ + L-Proline | cytosol | 1.5.1.2 | NODE_428_length_4278_cov_0_831707_4 | -
Pyrroline-5-carboxylate reductase(nadh) | 1-Pyrroline-5-carboxylate + 2 H+ + NADH -> NAD+ + L-Proline | cytosol | 1.5.1.2, 1.5.99.8 | NODE_428_length_4278_cov_0_831707_4 | -
Argininosuccinate synthase | L-Aspartate + ATP + L-Citrulline -> AMP + N(omega)-(L-Arginino)succinate + H+ + Diphosphate | cytosol | 6.3.4.5 | NODE_155_length_6187_cov_1_667103_1 or NODE_845_length_2951_cov_2_156924_3 | -
Argininosuccinate lyase | N(omega)-(L-Arginino)succinate <-> L-Arginine + Fumarate | cytosol | 4.3.2.1 | NODE_1756_length_1847_cov_1_550282_1 or NODE_845_length_2951_cov_2_156924_3 | -
Arginine decarboxylase | L-Arginine + H+ -> Agmatine + CO2 | cytosol | 4.1.1.19 | NODE_1171_length_2410_cov_4_836262_1 | -
Carbamoyl-phosphate synthase (glutamine-hydrolysing) | 2 ATP + L-Glutamine + H2O + Bicarbonate -> 2 ADP + Carbamoyl phosphate + L-Glutamate + 2 H+ + Phosphate | cytosol | 6.3.5.5 | NODE_2842_length_695_cov_0_648867_1 or NODE_708_length_3266_cov_1_010975_1 or NODE_708_length_3266_cov_1_010975_2 or (NODE_708_length_3266_cov_1_010975_1 and NODE_708_length_3266_cov_1_010975_2) | -
Putrescine Transaminase | 2-Oxoglutarate + Putrescine -> 4-Aminobutanal + L-Glutamate | cytosol | 2.6.1.29, 2.6.1.82 | NODE_174_length_6002_cov_1_979409_3 | -
L hydroxyproline reductase  NADP | L 1 Pyrroline 3 hydroxy 5 carboxylate + 2 H+ + NADPH <-> Trans 4 Hydroxy L proline + NADP+ | cytosol | 1.5.1.12, 1.5.1.2 | - | -
Trans-4-Hydroxy-L-proline:NAD+ 5-oxidoreductase Arginine and proline metabolism EC:1.5.1.2 | Trans 4 Hydroxy L proline + NAD+ <-> L 1 Pyrroline 3 hydroxy 5 carboxylate + 2 H+ + NADH | cytosol | 1.5.1.12, 1.5.1.2 | NODE_826_length_2993_cov_0_963306_4 | -
L-1-pyrroline-3-hydroxy-5-carboxylate dehydrogenase | L 1 Pyrroline 3 hydroxy 5 carboxylate + 2 H2O + NAD+ -> L erythro 4 Hydroxyglutamate + H+ + NADH | cytosol | 1.2.1.88, 1.5.1.12 | NODE_826_length_2993_cov_0_963306_4 | -

Genes: NODE_174_length_6002_cov_1_979409_3, NODE_3_length_24307_cov_1_953116_3, NODE_606_length_3583_cov_1_757273_2, NODE_337_length_4680_cov_2_353031_3, NODE_606_length_3583_cov_1_757273_1, NODE_606_length_3583_cov_1_757273_3, NODE_813_length_3041_cov_6_836032_2, NODE_865_length_2913_cov_1_773272_3, NODE_1171_length_2410_cov_4_836262_1, NODE_1756_length_1847_cov_1_550282_1, NODE_845_length_2951_cov_2_156924_3, NODE_155_length_6187_cov_1_667103_1, NODE_2842_length_695_cov_0_648867_1, NODE_708_length_3266_cov_1_010975_1, NODE_708_length_3266_cov_1_010975_2, NODE_170_length_6046_cov_1_852572_3, NODE_826_length_2993_cov_0_963306_4, NODE_514_length_3901_cov_1_372123_6, NODE_428_length_4278_cov_0_831707_2, NODE_752_length_3179_cov_0_744036_3, NODE_428_length_4278_cov_0_831707_4, NODE_1806_length_1818_cov_0_956921_3, NODE_467_length_4088_cov_1_261531_4, NODE_81_length_7618_cov_2_167484_3

Subsystem: Arginine and proline metabolism